One subsystem of Path2Models BMID000000142590, a genome-scale metabolic model of Corynebacterium pseudotuberculosis 31: 3 reactions and 3 genes.
The model assigns no subsystems; reactions are grouped by the KEGG pathway of their KEGG reaction, so a group may be only a fragment of its pathway. Arrows are two-way because the pipeline did not curate directions.

- D-xylulose 5-phosphate(2-) <-> D-ribulose 5-phosphate(2-) in the intracellular. D-Ribulose-5-phosphate 3-epimerase (EC 5.1.3.1), encoded by Cp31_1126.
- H(+) + diphosphate(3-) + UDP-D-glucose(2-) <-> H(+) + UTP (3-) + alpha-D-glucose 1-phosphate(2-) in the intracellular. UTP:alpha-D-glucose-1-phosphate uridylyltransferase (EC 2.7.7.9), encoded by Cp31_0671.
- H2O + UDP-D-glucose(2-) + 2 NAD(+) <-> 3 H(+) + 2 NADH(2-) + UDP-alpha-D-glucuronate(3-) in the intracellular. UDP-glucose:NAD+ 6-oxidoreductase (EC 1.1.1.22), encoded by Cp31_1921.

Genes: Cp31_1126, Cp31_0671, Cp31_1921

Subsystem: Pentose and glucuronate interconversions